Fatty Acid Metabolism in an organism or community that the file does not name
Subsystem of Ecoli_WT_Glc_fromJson (lasillje/MSC-Thermo), a genome-scale metabolic model of an organism or community that the file does not name. It holds 3 reactions.
The model file names no subsystems; reactions are grouped by the subsystem or pathway that their identifiers have in BiGG, VMH, KEGG or MetaCyc, so a group may be only a fragment of its pathway.

reaction | equation | compartment | EC | gene rule | PMID
Fatty acid oxidation (tetradecanoate) | ATP C10H12N5O13P3 + 7 CoA + 6 FAD + 6 H2O + 6 NAD+ + Tetradecanoate (n-C14:0) <-> 7 Acetyl-CoA + AMP C10H12N5O7P + 6 FADH2 + 6 NADH + Diphosphate + 0.88946 H+ | cytosol | - | - | -
Fatty acid oxidation (n-C16:0) | ATP C10H12N5O13P3 + 8 CoA + 7 FAD + 7 H2O + Hexadecanoate (n-C16:0) + 7 NAD+ <-> 8 Acetyl-CoA + AMP C10H12N5O7P + 7 FADH2 + 7 NADH + Diphosphate + 0.88946 H+ | cytosol | - | - | -
Fatty acid oxidation (octadecanoate) | ATP C10H12N5O13P3 + 9 CoA + 8 FAD + 8 H2O + 8 NAD+ + Octadecanoate (n-C18:0) <-> 9 Acetyl-CoA + AMP C10H12N5O7P + 8 FADH2 + 8 NADH + Diphosphate + 0.88946 H+ | cytosol | - | - | -